671223.3 (emmamglass/ProbioticsAndWomensHealth): Ubiquinone and other terpenoid-quinone biosynthesis
Organism: Cutibacterium modestum
18 reactions and 19 genes.
The model file names no subsystems; reactions are grouped by the subsystem or pathway that their identifiers have in BiGG, VMH, KEGG or MetaCyc, so a group may be only a fragment of its pathway.
The model names genes by KEGG entries, such as afo:Afer_0842. These are probably homologs, not this organism's own genes.

- S-Adenosyl-L-methionine + 2-Polyprenyl-6-methoxy-1,4-benzoquinone ⇌ 2-Polyprenyl-3-methyl-6-methoxy-1,4-benzoquinone + S-Adenosyl-homocysteine + H+ in the cytosol. R08774 (EC 2.1.1.201), encoded by afo:Afer_0842 or prl:BCB70_08710 or noy:EXE57_09525.
- 2dmmq7 + S-Adenosyl-L-methionine ⇌ mql7 + S-Adenosyl-homocysteine + H+ in the cytosol. S-Adenosyl-L-Methione:Demethylmenaquinone Methyltransferase (EC 2.1.1.163), encoded by afo:Afer_0842 or prl:BCB70_08710 or noy:EXE57_09525.
- Demethylmenaquinol + S-Adenosyl-L-methionine ⇌ Menaquinol + S-Adenosyl-homocysteine + H+ in the cytosol. S-adenosyl-L-methione:demethylmenaquinol methyltransferase (EC 2.1.1.163), encoded by afo:Afer_0842 or prl:BCB70_08710 or noy:EXE57_09525.
- 2-Octaprenyl-3-methyl-5-hydroxy-6-methoxy-1,4-benzoquinone + S-Adenosyl-L-methionine ⇌ Ubiquinone-8 + S-Adenosyl-homocysteine + 3 H+ in the cytosol. R05614 (EC 2.1.1.64), encoded by opr:Ocepr_0155 or shl:Shal_2291.
- 2-Octaprenyl-6-hydroxyphenol + S-Adenosyl-L-methionine ⇌ 2-Octaprenyl-6-methoxyphenol + S-Adenosyl-homocysteine + H+ in the cytosol. S-Adenosyl-L-Methionine:3-(All-Trans-Octaprenyl)Benzene-1,2-Diol 2-O-Methyltransferase (EC 2.1.1.222), encoded by opr:Ocepr_0155 or shl:Shal_2291.
- 3-Polyprenylcatechol + S-Adenosyl-L-methionine ⇌ 2-Polyprenyl-6-methoxyphenol + S-Adenosyl-homocysteine + H+ in the cytosol. S-Adenosyl-L-Methionine:3-Polyprenylcatechol 1-O-Methyltransferase; (EC 2.1.1.-, 2.1.1.222), encoded by opr:Ocepr_0155 or shl:Shal_2291.
- 2-Polyprenyl-3-methyl-5-hydroxy-6-methoxy-1,4-benzoquinone + S-Adenosyl-L-methionine ⇌ S-Adenosyl-homocysteine + Q in the cytosol. R08781 (EC 2.1.1.114, 2.1.1.64), encoded by opr:Ocepr_0155 or shl:Shal_2291.
- NADH + H+ + mql7 ⇌ NAD + Menaquinol in the cytosol. Nadh:Menaquinone Oxidoreductase (EC 1.6.5.2), encoded by fki:FK004_05220 or dat:HRM2_16600.
- 2-Octaprenyl-6-methoxy-1,4-benzoquinone + S-Adenosyl-L-methionine → 2-Octaprenyl-3-methyl-6-methoxy-1,4-benzoquinone + S-Adenosyl-homocysteine + H+ in the cytosol. rxn03397_c (EC 2.1.1.201), encoded by afo:Afer_0842 or prl:BCB70_08710 or noy:EXE57_09525.
- Chorismate ⇌ Isochorismate in the cytosol. Menf (EC 5.4.4.2, 5.4.99.6), encoded by prl:BCB70_08725 or prl:BCB70_01015.
- 2-Oxoglutarate + H+ + Isochorismate → 2-Succinyl-5-enolpyruvyl-6-hydroxy-3-cyclohexene-1-carboxylate + CO2 in the cytosol. Sephchc Synthase (EC 2.2.1.9), encoded by prl:BCB70_00995.
- L-Tyrosine + 2-Oxoglutarate ⇌ L-Glutamate + p-hydroxyphenylpyruvate in the cytosol. Tyrosine Transaminase (EC 2.6.1.1, 2.6.1.5, 2.6.1.57), encoded by prl:BCB70_02355 or pmut:DPM13_18890 or pac:PPA0034 or prl:BCB70_06480.
- SHCHC → H2O + Succinylbenzoate in the cytosol. (1R,6R)-6-hydroxy-2-succinylcyclohexa-2,4-diene-1-carboxylate hydrolyase (2-succinylbenzoate-forming) (EC 4.2.1.113), encoded by prl:BCB70_00990.
- Succinylbenzoate + ATP + CoA → Succinylbenzoyl-CoA + PPi + AMP + H+ in the cytosol. O-Succinylbenzoate:CoA ligase (AMP-forming) (EC 6.2.1.26), encoded by prl:BCB70_01020.
- H+ + Succinylbenzoyl-CoA ⇌ 1,4-Dihydroxy-2-naphthoyl-CoA + H2O in the cytosol. Naphthoate Synthase (EC 4.1.3.36), encoded by prl:BCB70_01025.
- H2O + 1,4-Dihydroxy-2-naphthoyl-CoA → CoA + H+ + 1-4-Dihydroxy-2-naphthoate in the cytosol. 1,4-dihydroxy-2-naphthoyl-CoA hydrolase (EC 3.1.2.28), encoded by prl:BCB70_00470.
- 1-4-Dihydroxy-2-naphthoate + Phytyl diphosphate → Demethylphylloquinone + CO2 + PPi + 2 H+ in the cytosol. rxn04673 (EC 2.5.1.-), encoded by prl:BCB70_08690.
- Demethylphylloquinone + S-Adenosyl-L-methionine → Vitamin K1 + S-Adenosyl-homocysteine + H+ in the cytosol. rxn04674 (EC 2.1.1.163), encoded by afo:Afer_0842 or prl:BCB70_08710 or noy:EXE57_09525.

Genes: afo:Afer_0842, prl:BCB70_08710, noy:EXE57_09525, prl:BCB70_01020, prl:BCB70_08725, prl:BCB70_01015, prl:BCB70_02355, pmut:DPM13_18890, pac:PPA0034, prl:BCB70_06480, prl:BCB70_01025, opr:Ocepr_0155, shl:Shal_2291, prl:BCB70_08690, prl:BCB70_00995, prl:BCB70_00990, fki:FK004_05220, dat:HRM2_16600, prl:BCB70_00470